Pathway: D-Amino acid metabolism - Streptococcus sp. VT 162
KEGG pathway stv00470
Organism: Streptococcus sp. VT 162 (Prokaryotes > Bacteria > Bacilli > Streptococcus)
Derived from the reference map by orthology, which does not show that the pathway is active here.
Class: Metabolism > Metabolism of other amino acids

## Reactions
- L-Arginine <=> D-Arginine (R00567, EC 5.1.1.10). Catalysed by amino-acid racemase: V470_00280.
- L-Alanine <=> D-Alanine (R00401, EC 5.1.1.1). Catalysed by alanine racemase: V470_02430.
- D-Alanine => D-Alanyl-D-alanine. ATP + 2 D-Alanine <=> ADP + Orthophosphate + D-Alanyl-D-alanine (R01150, EC 6.3.2.4). Catalysed by D-alanine-D-alanine ligase: V470_02585.
- D-Alanine => O-D-Alanyl-poly(ribitol phosphate). ATP + D-Alanine + Poly(ribitol phosphate) <=> AMP + Diphosphate + O-D-Alanyl-poly(ribitol phosphate) (R02718, EC 6.1.1.13). Catalysed by D-alanine--poly(phosphoribitol) ligase subunit 1: V470_09520; D-alanine--poly(phosphoribitol) ligase subunit 2: V470_09510.
- L-Glutamine <=> D-Glutamine (R00579, EC 5.1.1.10). Catalysed by amino-acid racemase: V470_00280.
- D-Glutamate => UDP-N-acetylmuramoyl-L-alanyl-D-glutamate. ATP + UDP-N-acetylmuramoyl-L-alanine + D-Glutamate <=> ADP + Orthophosphate + UDP-N-acetylmuramoyl-L-alanyl-D-glutamate (R02783, EC 6.3.2.9). Catalysed by UDP-N-acetylmuramoylalanine--D-glutamate ligase: murD (V470_06880).
- L-Glutamate <=> D-Glutamate (R00260, EC 5.1.1.3). Catalysed by glutamate racemase: V470_01535.
- L-Serine <=> D-Serine (R00589, EC 5.1.1.10). Catalysed by amino-acid racemase: V470_00280.
- L-Ornithine <=> D-Ornithine (R00672, EC 5.1.1.10). Catalysed by amino-acid racemase: V470_00280.
- L-Cysteine <=> D-Cysteine (R00903, EC 5.1.1.10). Catalysed by amino-acid racemase: V470_00280.
- meso-2,6-Diaminoheptanedioate => L-Lysine. meso-2,6-Diaminoheptanedioate <=> L-Lysine + CO2 (R00451, EC 4.1.1.20). Catalysed by diaminopimelate decarboxylase: V470_01170.
- L-Lysine <=> D-Lysine (R00460, EC 5.1.1.10). Catalysed by amino-acid racemase: V470_00280.
